Fatty Acid Degradation in an organism or community that the file does not name
Subsystem of SRR9206014.asm1 (Gibbons-Lab/2021_microbiome_course_data), a genome-scale metabolic model of an organism or community that the file does not name. It holds 5 reactions and 7 genes.
The model file names no subsystems; reactions are grouped by the subsystem or pathway that their identifiers have in BiGG, VMH, KEGG or MetaCyc, so a group may be only a fragment of its pathway.

1. Acyl-CoA dehydrogenase (butanoyl-CoA) (ACOAD1), EC 1.3.1.44, 1.3.1.9, 1.3.99.2
   Crotonoyl-CoA + H+ + NADH → Butanoyl-CoA + NAD+  (cytosol)
   Genes: k141_47_29
   KEGG R01171; MetaNetX MNXR95305

2. Acyl-CoA dehydrogenase (hexanoyl-CoA) (ACOAD2), EC 1.3.1.44
   H+ + Trans-Hex-2-enoyl-CoA + NADH ⇌ Hexanoyl-CoA (n-C6:0CoA) + NAD+  (cytosol)
   Genes: k141_47_29
   MetaNetX MNXR95308

3. Acyl-CoA dehydrogenase (octanoyl-CoA) (ACOAD3), EC 1.3.99.3
   NAD+ + Octanoyl-CoA (n-C8:0CoA) ⇌ H+ + NADH + Trans-Oct-2-enoyl-CoA  (cytosol)
   Genes: k141_47_29
   MetaNetX MNXR95310

4. Fatty acid  CoA ligase  tetradecanoate (FACOAL140)
   ATP + CoA + Tetradecanoate (n-C14:0) → AMP + Diphosphate + Tetradecanoyl-CoA (n-C14:0CoA)  (cytosol)
   Genes: k141_17_7 or k141_20_45 or k141_22_7 or k141_23_313 or k141_42_112 or k141_42_402
   MetaNetX MNXR99145

5. Acyl-CoA dehydrogenase (tetradecanoyl-CoA) (ACOAD6), EC 1.3.99.3
   NAD+ + Tetradecanoyl-CoA (n-C14:0CoA) ⇌ H+ + NADH + Trans-Tetradec-2-enoyl-CoA  (cytosol)
   Genes: k141_47_29
   MetaNetX MNXR95315